Microbial metabolism in diverse environments - Atlantibacter subterraneus (part 2 of 2)
KEGG pathway asub01120
Organism: Atlantibacter subterraneus (Prokaryotes > Bacteria > Enterobacteria > Atlantibacter)
Genes are placed on KEGG's reference pathway by orthology. The organism may not use every step.

## Further reactions
Uroporphyrinogen III <=> Precorrin 2. 2 S-Adenosyl-L-methionine + Uroporphyrinogen III <=> 2 S-Adenosyl-L-homocysteine + Precorrin 2 (R03194, EC 2.1.1.107). Catalysed by uroporphyrin-III C-methyltransferase / precorrin-2 dehydrogenase / sirohydrochlorin ferrochelatase: cysG (NLZ15_01665), cysG (NLZ15_04310); uroporphyrin-III C-methyltransferase: hemX (NLZ15_21255).
Precorrin 2 <=> Sirohydrochlorin. Precorrin 2 + NAD+ <=> Sirohydrochlorin + NADH + H+ (R03947, EC 1.3.1.76). Catalysed by uroporphyrin-III C-methyltransferase / precorrin-2 dehydrogenase / sirohydrochlorin ferrochelatase: cysG.
Isocitrate <=> Glyoxylate. Isocitrate <=> Succinate + Glyoxylate (R00479, EC 4.1.3.1). Catalysed by isocitrate/methylisocitrate lyase: aceA (NLZ15_20785).
3-Phospho-D-glycerate <=> 3-Phosphonooxypyruvate. 3-Phospho-D-glycerate + NAD+ <=> 3-Phosphonooxypyruvate + NADH + H+ (R01513, EC 1.1.1.95). Catalysed by D-3-phosphoglycerate dehydrogenase / 2-oxoglutarate reductase: serA (NLZ15_03655).
Glycerone phosphate <=> Methylglyoxal. Glycerone phosphate <=> Methylglyoxal + Orthophosphate (R01016, EC 4.2.3.3). Catalysed by methylglyoxal synthase: mgsA (NLZ15_13625).
D-Fructose 6-phosphate <=> D-Erythrose 4-phosphate. D-Fructose 6-phosphate + Orthophosphate <=> Acetyl phosphate + D-Erythrose 4-phosphate + H2O (R00761, EC 4.1.2.22). Catalysed by xylulose-5-phosphate/fructose-6-phosphate phosphoketolase: NLZ15_09255.
D-Ribose 5-phosphate <=> 5-Phospho-alpha-D-ribose 1-diphosphate. ATP + D-Ribose 5-phosphate <=> AMP + 5-Phospho-alpha-D-ribose 1-diphosphate (R01049, EC 2.7.6.1). Catalysed by ribose-phosphate pyrophosphokinase: prs (NLZ15_09295).
L-Serine <=> O-Acetyl-L-serine. L-Serine + Acetyl-CoA <=> O-Acetyl-L-serine + CoA (R00586, EC 2.3.1.30). Catalysed by serine O-acetyltransferase: cysE (NLZ15_21700).
Hydrogen sulfide + O-Acetyl-L-serine <=> Acetate + L-Cysteine. O-Acetyl-L-serine + Hydrogen sulfide <=> L-Cysteine + Acetate (R00897, EC 2.5.1.47). Catalysed by cysteine synthase: NLZ15_16470.
L-Serine <=> 5,10-Methylenetetrahydromethanopterin. L-Serine + 5,6,7,8-Tetrahydromethanopterin <=> 5,10-Methylenetetrahydromethanopterin + Glycine + H2O (R09099, EC 2.1.2.1). Catalysed by glycine hydroxymethyltransferase: NLZ15_16350.
2-Phospho-D-glycerate <=> 3-Phospho-D-glycerate (R01518, EC 5.4.2.11, 5.4.2.12). Catalysed by 2,3-bisphosphoglycerate-dependent phosphoglycerate mutase: gpmA (NLZ15_07335); 2,3-bisphosphoglycerate-independent phosphoglycerate mutase: gpmM (NLZ15_21725); 2,3-bisphosphoglycerate-dependent phosphoglycerate mutase: gpmB (NLZ15_02830).
alpha-D-Glucose 6-phosphate <=> beta-D-Fructose 6-phosphate (R02740, EC 5.3.1.9). Catalysed by glucose-6-phosphate isomerase: pgi; glucose-6-phosphate isomerase, archaeal: NLZ15_03040.
4-Hydroxybenzoate <=> Phenol. 4-Hydroxybenzoate <=> Phenol + CO2 (R01238, EC 4.1.1.61). Catalysed by vanillate/4-hydroxybenzoate decarboxylase subunit C: NLZ15_04385; flavin prenyltransferase: NLZ15_04380, NLZ15_15490; vanillate/4-hydroxybenzoate decarboxylase subunit D: NLZ15_04390.
Formate <=> CO2. Formate + NAD+ <=> H+ + CO2 + NADH (R00519, EC 1.17.1.9). Catalysed by formate dehydrogenase major subunit: fdnG (NLZ15_00290); formate dehydrogenase iron-sulfur subunit: fdxH (NLZ15_00285); formate dehydrogenase subunit gamma: fdoI (NLZ15_00280).
S-(Hydroxymethyl)glutathione <=> S-Formylglutathione. S-(Hydroxymethyl)glutathione + NAD+ <=> S-Formylglutathione + NADH + H+ (R06983, EC 1.1.1.284). Catalysed by S-(hydroxymethyl)glutathione dehydrogenase / alcohol dehydrogenase: NLZ15_10095.
S-Formylglutathione <=> Formate. S-Formylglutathione + H2O <=> Formate + Glutathione (R00527, EC 3.1.2.12). Catalysed by S-formylglutathione hydrolase: fghA (NLZ15_14570).
D-Gluconic acid <=> 6-Phospho-D-gluconate. ATP + D-Gluconic acid <=> ADP + 6-Phospho-D-gluconate (R01737, EC 2.7.1.12). Catalysed by gluconokinase: gntK (NLZ15_01380).
D-Gluconic acid <=> 2-Keto-D-gluconic acid. D-Gluconic acid + NADP+ <=> 2-Keto-D-gluconic acid + NADPH + H+ (R01739, EC 1.1.1.215). Catalysed by glyoxylate/hydroxypyruvate/2-ketogluconate reductase: ghrB.
2-Dehydro-3-deoxy-D-gluconate <=> (4S)-4,6-Dihydroxy-2,5-dioxohexanoate. 2-Dehydro-3-deoxy-D-gluconate + NAD+ <=> (4S)-4,6-Dihydroxy-2,5-dioxohexanoate + NADH + H+ (R01542, EC 1.1.1.127). Catalysed by 2-dehydro-3-deoxy-D-gluconate 5-dehydrogenase: kduD (NLZ15_03955), kduD (NLZ15_12165).
L-Aspartate 4-semialdehyde <=> (2S,4S)-4-Hydroxy-2,3,4,5-tetrahydrodipicolinate. L-Aspartate 4-semialdehyde + Pyruvate <=> (2S,4S)-4-Hydroxy-2,3,4,5-tetrahydrodipicolinate + H2O (R10147, EC 4.3.3.7). Catalysed by 4-hydroxy-tetrahydrodipicolinate synthase: NLZ15_04655, NLZ15_05915, NLZ15_10370, dapA (NLZ15_16115).
3-Hydroxypimeloyl-CoA <=> 3-Oxopimeloyl-CoA. 3-Hydroxypimeloyl-CoA + NAD+ <=> 3-Oxopimeloyl-CoA + NADH + H+ (R05305, EC 1.1.1.35). Catalysed by 3-hydroxyacyl-CoA dehydrogenase / enoyl-CoA hydratase / 3-hydroxybutyryl-CoA epimerase: fadJ; 3-hydroxyacyl-CoA dehydrogenase / enoyl-CoA hydratase / 3-hydroxybutyryl-CoA epimerase / enoyl-CoA isomerase: fadB.
3-Oxopimeloyl-CoA <=> Glutaryl-CoA. 3-Oxopimeloyl-CoA + CoA <=> Glutaryl-CoA + Acetyl-CoA (R05586, EC 2.3.1.16). Catalysed by acetyl-CoA acyltransferase: fadI, fadA.
Xanthine <=> Urate. Xanthine + NAD+ + H2O <=> Urate + NADH + H+ (R02103, EC 1.17.1.4). Catalysed by xanthine dehydrogenase molybdenum-binding subunit: xdhA (NLZ15_03890); xanthine dehydrogenase YagR molybdenum-binding subunit: NLZ15_11095; xanthine dehydrogenase YagS FAD-binding subunit: NLZ15_11090; xanthine dehydrogenase FAD-binding subunit: xdhB (NLZ15_03885); xanthine dehydrogenase iron-sulfur-binding subunit: xdhC (NLZ15_03880); xanthine dehydrogenase YagT iron-sulfur-binding subunit: paoA (NLZ15_11085).
Ammonia <=> L-Glutamine. ATP + L-Glutamate + Ammonia <=> ADP + Orthophosphate + L-Glutamine (R00253, EC 6.3.1.2). Catalysed by glutamine synthetase: glnA (NLZ15_22035).
Dimethyl sulfide <=> Dimethyl sulfoxide. Dimethyl sulfide + Menaquinone + H2O <=> Dimethyl sulfoxide + Menaquinol (R09501, EC 1.8.5.3). Catalysed by anaerobic dimethyl sulfoxide reductase subunit A: NLZ15_11265; anaerobic dimethyl sulfoxide reductase subunit B: dmsB (NLZ15_11270); anaerobic dimethyl sulfoxide reductase subunit C: NLZ15_11275.
Acrylic acid <=> Acrylamide. Acrylic acid + Ammonia <=> Acrylamide + H2O (R05551, EC 3.5.1.4). Catalysed by amidase: NLZ15_04740.
3'-Phosphoadenylyl sulfate <=> Adenylyl sulfate. 3'-Phosphoadenylyl sulfate + H2O <=> Adenylyl sulfate + Orthophosphate (R00508, EC 3.1.3.7). Catalysed by 3'(2'), 5'-bisphosphate nucleotidase: cysQ (NLZ15_19865).
O-Succinyl-L-homoserine + Hydrogen sulfide <=> L-Homocysteine + Succinate (R01288, EC 2.5.1.48). Catalysed by cystathionine gamma-synthase: metB (NLZ15_21540).
Thiosulfate <=> Sulfite. Thiosulfate + Cyanide ion <=> Sulfite + Thiocyanate (R01931, EC 2.8.1.1). Catalysed by thiosulfate/3-mercaptopyruvate sulfurtransferase: sseA (NLZ15_16260); thiosulfate sulfurtransferase: glpE (NLZ15_01430).
Thiosulfate <=> Tetrathionate. Tetrathionate + 2 e- <=> 2 Thiosulfate (R10150). Catalysed by tetrathionate reductase subunit A: ttrA (NLZ15_11030); tetrathionate reductase subunit B: ttrB (NLZ15_11040); tetrathionate reductase subunit C: ttrC (NLZ15_11035).
Carbamoyl phosphate <=> Ammonia + CO2. ATP + Ammonia + HCO3- <=> ADP + Carbamoyl phosphate + H2O (R00150, EC 2.7.2.2). Catalysed by carbamate kinase: NLZ15_00690, arcC (NLZ15_03850), NLZ15_07980, arcC (NLZ15_09865).
D-Glucose 1-phosphate <=> UDP-glucose. UTP + D-Glucose 1-phosphate <=> Diphosphate + UDP-glucose (R00289, EC 2.7.7.9). Catalysed by UTP--glucose-1-phosphate uridylyltransferase: galF (NLZ15_07755), galU (NLZ15_09500).
UDP-glucose <=> UDP-glucuronate. UDP-glucose + H2O + 2 NAD+ <=> UDP-glucuronate + 2 NADH + 2 H+ (R00286, EC 1.1.1.22). Catalysed by UDPglucose 6-dehydrogenase: NLZ15_09505.
O-Phospho-L-serine <=> L-Serine. O-Phospho-L-serine + H2O <=> L-Serine + Orthophosphate (R00582, EC 3.1.3.3). Catalysed by phosphoserine phosphatase: serB (NLZ15_19050).
(R)-Lactate <=> Pyruvate. (R)-Lactate + NAD+ <=> Pyruvate + NADH + H+ (R00704, EC 1.1.1.28). Catalysed by D-lactate dehydrogenase (quinone): dld (NLZ15_14470); D-lactate dehydrogenase: NLZ15_09955.
Ethanol <=> Acetaldehyde. Ethanol + NADP+ <=> Acetaldehyde + NADPH + H+ (R00746, EC 1.1.1.2). Catalysed by alcohol dehydrogenase (NADP+): NLZ15_06315; alcohol dehydrogenase (NADP+): NLZ15_08960.
Ethanol <=> Acetaldehyde. Ethanol + NAD+ <=> Acetaldehyde + NADH + H+ (R00754, EC 1.1.1.1). Catalysed by S-(hydroxymethyl)glutathione dehydrogenase / alcohol dehydrogenase: NLZ15_10095; acetaldehyde dehydrogenase / alcohol dehydrogenase: adhE; alcohol dehydrogenase, propanol-preferring: adhP (NLZ15_04805); alcohol dehydrogenase: fucO (NLZ15_00325), yiaY (NLZ15_00445).
D-Fructose 1-phosphate <=> Glycerone phosphate. D-Fructose 1-phosphate <=> Glycerone phosphate + D-Glyceraldehyde (R02568, EC 4.1.2.13). Catalysed by fructose-bisphosphate aldolase, class II: fbaA, NLZ15_20410; fructose-bisphosphate aldolase, class I: fbaB.
D-Glucose 1-phosphate <=> alpha-D-Glucose. D-Glucose 1-phosphate + H2O <=> alpha-D-Glucose + Orthophosphate (R00947, EC 3.1.3.10). Catalysed by glucose-1-phosphatase: agp (NLZ15_08340); glucose-1-phosphatase: yihX (NLZ15_21940).
alpha-D-Glucose <=> beta-D-Glucose (R01602, EC 5.1.3.3). Catalysed by aldose 1-epimerase: galM (NLZ15_07340), NLZ15_22000.
beta-D-Glucose <=> beta-D-Glucose 6-phosphate. ATP + beta-D-Glucose <=> ADP + beta-D-Glucose 6-phosphate (R01600, EC 2.7.1.2). Catalysed by glucokinase: glk (NLZ15_15720).
alpha-D-Glucose <=> alpha-D-Glucose 6-phosphate. ATP + alpha-D-Glucose <=> ADP + alpha-D-Glucose 6-phosphate (R01786, EC 2.7.1.2). Catalysed by glucokinase: glk.
D-Glucose 1-phosphate <=> alpha-D-Glucose 6-phosphate (R00959, EC 5.4.2.2). Catalysed by phosphoglucomutase: pgm (NLZ15_07060).
Butanal <=> Butanoyl-CoA. Butanal + CoA + NAD+ <=> Butanoyl-CoA + NADH + H+ (R01172, EC 1.2.1.10). Catalysed by acetaldehyde dehydrogenase / alcohol dehydrogenase: adhE.
Benzoyl phosphate <=> Benzoate. Benzoyl phosphate + H2O <=> Benzoate + Orthophosphate (R01421, EC 3.6.1.7). Catalysed by acylphosphatase: yccX (NLZ15_13600).
D-Glucuronate <=> D-Fructuronate (R01482, EC 5.3.1.12). Catalysed by glucuronate isomerase: uxaC.
Pyridoxamine <=> Pyridoxal. Pyridoxamine + H2O + Oxygen <=> Pyridoxal + Ammonia + Hydrogen peroxide (R01710, EC 1.4.3.5). Catalysed by pyridoxamine 5'-phosphate oxidase: pdxH (NLZ15_11785).
Pyridoxine <=> Pyridoxal. Pyridoxine + Oxygen <=> Pyridoxal + Hydrogen peroxide (R01711, EC 1.4.3.5). Catalysed by pyridoxamine 5'-phosphate oxidase: pdxH.
L-Homoserine <=> O-Phospho-L-homoserine. ATP + L-Homoserine <=> ADP + O-Phospho-L-homoserine (R01771, EC 2.7.1.39). Catalysed by homoserine kinase: thrB (NLZ15_02885).
O-Phospho-L-homoserine <=> L-Threonine. O-Phospho-L-homoserine + H2O <=> L-Threonine + Orthophosphate (R01466, EC 4.2.3.1). Catalysed by threonine synthase: thrC (NLZ15_02890).
L-Threonine <=> Glycine. L-Threonine <=> Glycine + Acetaldehyde (R00751, EC 4.1.2.48). Catalysed by threonine aldolase: ltaE (NLZ15_14000).
L-Homoserine <=> L-Aspartate 4-semialdehyde. L-Homoserine + NAD+ <=> L-Aspartate 4-semialdehyde + NADH + H+ (R01773, EC 1.1.1.3). Catalysed by bifunctional aspartokinase / homoserine dehydrogenase 1: thrA; bifunctional aspartokinase / homoserine dehydrogenase 2: NLZ15_21535.
L-Homoserine <=> L-Aspartate 4-semialdehyde. L-Homoserine + NADP+ <=> L-Aspartate 4-semialdehyde + NADPH + H+ (R01775, EC 1.1.1.3). Catalysed by bifunctional aspartokinase / homoserine dehydrogenase 1: thrA; bifunctional aspartokinase / homoserine dehydrogenase 2: NLZ15_21535.
L-Homoserine <=> O-Succinyl-L-homoserine. Succinyl-CoA + L-Homoserine <=> CoA + O-Succinyl-L-homoserine (R01777, EC 2.3.1.46). Catalysed by homoserine O-succinyltransferase/O-acetyltransferase: metA (NLZ15_20795).
Pectin <=> Pectate. Pectin + n H2O <=> n Methanol + Pectate (R02362, EC 3.1.1.11). Catalysed by pectinesterase: NLZ15_07400.
L-Rhamnose <=> L-Rhamnulose (R02437, EC 5.3.1.14). Catalysed by L-rhamnose isomerase: rhaA (NLZ15_00335).
L-Rhamnulose <=> L-Rhamnulose 1-phosphate. ATP + L-Rhamnulose <=> ADP + L-Rhamnulose 1-phosphate (R03014, EC 2.7.1.5). Catalysed by rhamnulokinase: rhaB (NLZ15_00340).
L-Rhamnulose 1-phosphate <=> (S)-Lactaldehyde + Glycerone phosphate. L-Rhamnulose 1-phosphate <=> Glycerone phosphate + (S)-Lactaldehyde (R02263, EC 4.1.2.19). Catalysed by rhamnulose-1-phosphate aldolase: rhaD (NLZ15_00330).
L-Rhamnonate <=> 2-Dehydro-3-deoxy-L-rhamnonate. L-Rhamnonate <=> 2-Dehydro-3-deoxy-L-rhamnonate + H2O (R03774, EC 4.2.1.90). Catalysed by L-rhamnonate dehydratase: rhmD (NLZ15_15225).
2-Dehydro-3-deoxy-L-rhamnonate <=> (S)-Lactaldehyde. 2-Dehydro-3-deoxy-L-rhamnonate <=> (S)-Lactaldehyde + Pyruvate (R02261, EC 4.1.2.53). Catalysed by 2-dehydro-3-deoxy-L-rhamnonate aldolase: yfaU (NLZ15_15215).
2-Dehydro-3-deoxy-L-rhamnonate <=> 2,4-Diketo-3-deoxy-L-fuconate. 2-Dehydro-3-deoxy-L-rhamnonate + NAD+ <=> 2,4-Diketo-3-deoxy-L-fuconate + NADH + H+ (R11339, EC 1.1.1.401). Catalysed by 2-dehydro-3-deoxy-L-rhamnonate dehydrogenase (NAD+): NLZ15_08015.
D-Mannonate <=> D-Fructuronate. D-Mannonate + NAD+ <=> D-Fructuronate + NADH + H+ (R02454, EC 1.1.1.57). Catalysed by fructuronate reductase: NLZ15_01520, NLZ15_10785.
Trimethylamine N-oxide <=> Trimethylamine. Trimethylamine + 2 Ferricytochrome c + H2O <=> Trimethylamine N-oxide + 2 Ferrocytochrome c + 2 H+ (R02560, EC 1.7.2.3). Catalysed by trimethylamine-N-oxide reductase (cytochrome c): NLZ15_13280.
6-Hydroxyhexanoic acid <=> Adipate semialdehyde. 6-Hydroxyhexanoic acid + NADP+ <=> Adipate semialdehyde + NADPH + H+ (R05231, EC 1.1.1.2). Catalysed by alcohol dehydrogenase (NADP+): NLZ15_06315.
N-Succinyl-LL-2,6-diaminoheptanedioate <=> LL-2,6-Diaminoheptanedioate. N-Succinyl-LL-2,6-diaminoheptanedioate + H2O <=> Succinate + LL-2,6-Diaminoheptanedioate (R02734, EC 3.5.1.18). Catalysed by succinyl-diaminopimelate desuccinylase: dapE (NLZ15_16080).
LL-2,6-Diaminoheptanedioate <=> meso-2,6-Diaminoheptanedioate (R02735, EC 5.1.1.7). Catalysed by diaminopimelate epimerase: dapF (NLZ15_21225).
meso-2,6-Diaminoheptanedioate <=> L-Lysine. meso-2,6-Diaminoheptanedioate <=> L-Lysine + CO2 (R00451, EC 4.1.1.20). Catalysed by diaminopimelate decarboxylase: lysA (NLZ15_03975).
Oxamate + Carbamoyl phosphate <=> Oxalureate. Carbamoyl phosphate + Oxamate <=> Orthophosphate + Oxalureate (R02937, EC 2.1.3.5). Catalysed by oxamate carbamoyltransferase subunit AllF: fdrA (NLZ15_00700).
L-Fucose <=> L-Fuculose (R03163, EC 5.3.1.25, 5.3.1.3). Catalysed by L-fucose/D-arabinose isomerase: NLZ15_06175.
L-Fuculose <=> L-Fuculose 1-phosphate. ATP + L-Fuculose <=> ADP + L-Fuculose 1-phosphate (R03241, EC 2.7.1.51). Catalysed by L-fuculokinase: fucK (NLZ15_06180).
L-Fuculose 1-phosphate <=> (S)-Lactaldehyde + Glycerone phosphate. L-Fuculose 1-phosphate <=> Glycerone phosphate + (S)-Lactaldehyde (R02262, EC 4.1.2.17). Catalysed by L-fuculose-phosphate aldolase: fucA (NLZ15_06150).
D-Fructose <=> D-Fructose 1-phosphate. Protein N(pi)-phospho-L-histidine + D-Fructose <=> Protein histidine + D-Fructose 1-phosphate (R03232, EC 2.7.1.202). Catalysed by fructose PTS system EIIBC or EIIC component: fruA (NLZ15_14600).
2-Carboxy-2,5-dihydro-5-oxofuran-2-acetate <=> 2-Oxo-2,3-dihydrofuran-5-acetate. 2-Carboxy-2,5-dihydro-5-oxofuran-2-acetate <=> 2-Oxo-2,3-dihydrofuran-5-acetate + CO2 (R03470, EC 4.1.1.44). Catalysed by 4-carboxymuconolactone decarboxylase: NLZ15_18375.
D-Allose 6-phosphate <=> D-Allulose 6-phosphate (R09030, EC 5.3.1.6). Catalysed by ribose 5-phosphate isomerase B: rpiB.
3-Hydroxy-3-(4-methylpent-3-en-1-yl)glutaryl-CoA <=> 7-Methyl-3-oxo-6-octenoyl-CoA. 3-Hydroxy-3-(4-methylpent-3-en-1-yl)glutaryl-CoA <=> 7-Methyl-3-oxo-6-octenoyl-CoA + Acetate (R08090, EC 4.1.3.4). Catalysed by hydroxymethylglutaryl-CoA lyase: NLZ15_05140.
7-Methyl-3-oxo-6-octenoyl-CoA <=> 5-Methylhex-4-enoyl-CoA + Acetyl-CoA. 7-Methyl-3-oxo-6-octenoyl-CoA + CoA <=> 5-Methylhex-4-enoyl-CoA + Acetyl-CoA (R08091, EC 2.3.1.16). Catalysed by acetyl-CoA acyltransferase: fadI, fadA.
(2E)-5-Methylhexa-2,4-dienoyl-CoA <=> 3-Hydroxy-5-methylhex-4-enoyl-CoA. (2E)-5-Methylhexa-2,4-dienoyl-CoA + H2O <=> 3-Hydroxy-5-methylhex-4-enoyl-CoA (R08093, EC 4.2.1.17). Catalysed by 3-hydroxyacyl-CoA dehydrogenase / enoyl-CoA hydratase / 3-hydroxybutyryl-CoA epimerase: fadJ; 3-hydroxyacyl-CoA dehydrogenase / enoyl-CoA hydratase / 3-hydroxybutyryl-CoA epimerase / enoyl-CoA isomerase: fadB.
3-Hydroxy-5-methylhex-4-enoyl-CoA <=> 5-Methyl-3-oxo-4-hexenoyl-CoA. 3-Hydroxy-5-methylhex-4-enoyl-CoA + NAD+ <=> 5-Methyl-3-oxo-4-hexenoyl-CoA + NADH + H+ (R08094, EC 1.1.1.35). Catalysed by 3-hydroxyacyl-CoA dehydrogenase / enoyl-CoA hydratase / 3-hydroxybutyryl-CoA epimerase: fadJ; 3-hydroxyacyl-CoA dehydrogenase / enoyl-CoA hydratase / 3-hydroxybutyryl-CoA epimerase / enoyl-CoA isomerase: fadB.
5-Methyl-3-oxo-4-hexenoyl-CoA <=> 3-Methylcrotonyl-CoA. 5-Methyl-3-oxo-4-hexenoyl-CoA + CoA <=> 3-Methylcrotonyl-CoA + Acetyl-CoA (R08095, EC 2.3.1.16). Catalysed by acetyl-CoA acyltransferase: fadI, fadA.
O-Phospho-L-serine <=> 3-Phosphonooxypyruvate. O-Phospho-L-serine + 2-Oxoglutarate <=> 3-Phosphonooxypyruvate + L-Glutamate (R04173, EC 2.6.1.52). Catalysed by phosphoserine aminotransferase: serC (NLZ15_13845).
2,3,4,5-Tetrahydrodipicolinate <=> (2S,4S)-4-Hydroxy-2,3,4,5-tetrahydrodipicolinate. 2,3,4,5-Tetrahydrodipicolinate + NAD+ + H2O <=> (2S,4S)-4-Hydroxy-2,3,4,5-tetrahydrodipicolinate + NADH + H+ (R04198, EC 1.17.1.8). Catalysed by 4-hydroxy-tetrahydrodipicolinate reductase: dapB (NLZ15_03125).
2,3,4,5-Tetrahydrodipicolinate <=> (2S,4S)-4-Hydroxy-2,3,4,5-tetrahydrodipicolinate. 2,3,4,5-Tetrahydrodipicolinate + NADP+ + H2O <=> (2S,4S)-4-Hydroxy-2,3,4,5-tetrahydrodipicolinate + NADPH + H+ (R04199, EC 1.17.1.8). Catalysed by 4-hydroxy-tetrahydrodipicolinate reductase: dapB.
Protoanemonin <=> cis-Acetylacrylate. Protoanemonin + H2O <=> cis-Acetylacrylate (R05510, EC 3.1.1.45). Catalysed by carboxymethylenebutenolidase: NLZ15_18510, NLZ15_21115.
2,3,4,5-Tetrahydrodipicolinate <=> N-Succinyl-2-L-amino-6-oxoheptanedioate. Succinyl-CoA + 2,3,4,5-Tetrahydrodipicolinate + H2O <=> CoA + N-Succinyl-2-L-amino-6-oxoheptanedioate (R04365, EC 2.3.1.117). Catalysed by 2,3,4,5-tetrahydropyridine-2,6-dicarboxylate N-succinyltransferase: dapD (NLZ15_17990).
N-Succinyl-LL-2,6-diaminoheptanedioate <=> N-Succinyl-2-L-amino-6-oxoheptanedioate. N-Succinyl-LL-2,6-diaminoheptanedioate + 2-Oxoglutarate <=> N-Succinyl-2-L-amino-6-oxoheptanedioate + L-Glutamate (R04475, EC 2.6.1.17). Catalysed by acetylornithine/N-succinyldiaminopimelate aminotransferase: NLZ15_01715.
cis-4-Carboxymethylenebut-2-en-4-olide <=> 2-Maleylacetate. cis-4-Carboxymethylenebut-2-en-4-olide + H2O <=> 2-Maleylacetate (R03893, EC 3.1.1.45). Catalysed by carboxymethylenebutenolidase: NLZ15_18510, NLZ15_21115.
trans-3-Chloro-2-propene-1-ol <=> trans-3-Chloroallyl aldehyde. trans-3-Chloro-2-propene-1-ol + NAD+ <=> trans-3-Chloroallyl aldehyde + NADH + H+ (R05233, EC 1.1.1.1). Catalysed by S-(hydroxymethyl)glutathione dehydrogenase / alcohol dehydrogenase: NLZ15_10095; acetaldehyde dehydrogenase / alcohol dehydrogenase: adhE; alcohol dehydrogenase, propanol-preferring: adhP; alcohol dehydrogenase: fucO, yiaY.
cis-3-Chloro-2-propene-1-ol <=> cis-3-Chloroallyl aldehyde. cis-3-Chloro-2-propene-1-ol + NAD+ <=> cis-3-Chloroallyl aldehyde + NADH + H+ (R05234, EC 1.1.1.1). Catalysed by S-(hydroxymethyl)glutathione dehydrogenase / alcohol dehydrogenase: NLZ15_10095; acetaldehyde dehydrogenase / alcohol dehydrogenase: adhE; alcohol dehydrogenase, propanol-preferring: adhP; alcohol dehydrogenase: fucO, yiaY.
Benzoylacetyl-CoA <=> Benzoyl-CoA. Benzoylacetyl-CoA + CoA <=> Benzoyl-CoA + Acetyl-CoA (R05506, EC 2.3.1.16). Catalysed by acetyl-CoA acyltransferase: fadI, fadA.
cis-2-Chloro-4-carboxymethylenebut-2-en-1,4-olide <=> 2-Chloromaleylacetate. cis-2-Chloro-4-carboxymethylenebut-2-en-1,4-olide + H2O <=> 2-Chloromaleylacetate (R05511, EC 3.1.1.45). Catalysed by carboxymethylenebutenolidase: NLZ15_18510, NLZ15_21115.
trans-4-Carboxymethylenebut-2-en-4-olide <=> 2-Maleylacetate. trans-4-Carboxymethylenebut-2-en-4-olide + H2O <=> 2-Maleylacetate (R06838, EC 3.1.1.45). Catalysed by carboxymethylenebutenolidase: NLZ15_18510, NLZ15_21115.
Urea-1-carboxylate <=> CO2. Urea-1-carboxylate + H2O <=> 2 CO2 + 2 Ammonia (R00005, EC 3.5.1.54). Catalysed by allophanate hydrolase: atzF (NLZ15_11450).
Biuret <=> Urea-1-carboxylate. Biuret + H2O <=> Urea-1-carboxylate + Ammonia (R05563, EC 3.5.1.84). Catalysed by biuret amidohydrolase: NLZ15_00705.
D-Mannonate <=> 2-Dehydro-3-deoxy-D-gluconate. D-Mannonate <=> 2-Dehydro-3-deoxy-D-gluconate + H2O (R05606, EC 4.2.1.8). Catalysed by mannonate dehydratase: uxuA (NLZ15_01525); mannonate dehydratase: rspA (NLZ15_10770).
2,5-Dichloro-carboxymethylenebut-2-en-4-olide <=> 2,5-Dichloro-4-oxohex-2-enedioate. 2,5-Dichloro-carboxymethylenebut-2-en-4-olide + H2O <=> 2,5-Dichloro-4-oxohex-2-enedioate (R06835, EC 3.1.1.45). Catalysed by carboxymethylenebutenolidase: NLZ15_18510, NLZ15_21115.
4-Hydroxyphenacyl alcohol <=> 4-Hydroxybenzoate. 4-Hydroxyphenacyl alcohol + Oxygen <=> 4-Hydroxybenzoate + Formate (R01305, EC 1.13.11.41). Catalysed by 2,4'-dihydroxyacetophenone dioxygenase: NLZ15_07995.
1-Hydroxymethylnaphthalene <=> 1-Naphthaldehyde. 1-Hydroxymethylnaphthalene + NAD+ <=> 1-Naphthaldehyde + NADH + H+ (R06917, EC 1.1.1.1). Catalysed by S-(hydroxymethyl)glutathione dehydrogenase / alcohol dehydrogenase: NLZ15_10095; acetaldehyde dehydrogenase / alcohol dehydrogenase: adhE; alcohol dehydrogenase, propanol-preferring: adhP; alcohol dehydrogenase: fucO, yiaY.
(2-Naphthyl)methanol <=> 2-Naphthaldehyde. (2-Naphthyl)methanol + NAD+ <=> 2-Naphthaldehyde + NADH + H+ (R06927, EC 1.1.1.1). Catalysed by S-(hydroxymethyl)glutathione dehydrogenase / alcohol dehydrogenase: NLZ15_10095; acetaldehyde dehydrogenase / alcohol dehydrogenase: adhE; alcohol dehydrogenase, propanol-preferring: adhP; alcohol dehydrogenase: fucO, yiaY.
2-Phenylacetamide <=> Phenylacetic acid. 2-Phenylacetamide + H2O <=> Phenylacetic acid + Ammonia (R02540, EC 3.5.1.4). Catalysed by amidase: NLZ15_04740.
3-Hydroxy-5-oxohexanoate <=> 3-Hydroxy-5-oxohexanoyl-CoA. 3-Hydroxy-5-oxohexanoate + Acetyl-CoA <=> 3-Hydroxy-5-oxohexanoyl-CoA + Acetate (R07832, EC 2.8.3.8). Catalysed by acetate CoA/acetoacetate CoA-transferase alpha subunit: atoD (NLZ15_15120).
Benzamide <=> Benzoate. Benzamide + H2O <=> Benzoate + Ammonia (R05590, EC 3.5.1.4). Catalysed by amidase: NLZ15_04740.
Trinitrotoluene <=> 4-Hydroxylamino-2,6-dinitrotoluene. Trinitrotoluene + 2 NADPH + 2 H+ <=> 4-Hydroxylamino-2,6-dinitrotoluene + 2 NADP+ + H2O (R08014, EC 1.-.-.-). Catalysed by nitroreductase: nfsA (NLZ15_14095); N-ethylmaleimide reductase: NLZ15_05035, NLZ15_11850.
2,4-Diamino-6-nitrotoluene <=> 2,4-Diamino-6-hydroxylaminotoluene (R08034, EC 1.12.99.6). Catalysed by hydrogenase large subunit: hybC (NLZ15_00120); hydrogenase small subunit: hybO (NLZ15_00135).
Trinitrotoluene <=> 4-Hydroxylamino-2,6-dinitrotoluene. Trinitrotoluene + 2 NADH + 2 H+ <=> 4-Hydroxylamino-2,6-dinitrotoluene + 2 NAD+ + H2O (R08017, EC 1.-.-.-). Catalysed by nitroreductase: nfsA; N-ethylmaleimide reductase: NLZ15_05035, NLZ15_11850.
Trinitrotoluene <=> 2-Hydroxylamino-4,6-dinitrotoluene. Trinitrotoluene + 2 NADH + 2 H+ <=> 2-Hydroxylamino-4,6-dinitrotoluene + 2 NAD+ + H2O (R08042, EC 1.-.-.-). Catalysed by nitroreductase: nfsA; N-ethylmaleimide reductase: NLZ15_05035, NLZ15_11850.
5-Fluoromuconolactone <=> 2-Maleylacetate. 5-Fluoromuconolactone + H2O <=> 2-Maleylacetate + Hydrofluoric acid (R08120, EC 3.1.1.45). Catalysed by carboxymethylenebutenolidase: NLZ15_18510, NLZ15_21115.
4-Fluoromuconolactone <=> 2-Maleylacetate. 4-Fluoromuconolactone + H2O <=> 2-Maleylacetate + Hydrofluoric acid (R08121, EC 3.1.1.45). Catalysed by carboxymethylenebutenolidase: NLZ15_18510, NLZ15_21115.
2,3,5-Trichlorodienelactone <=> 2,3,5-Trichloromaleylacetate. 2,3,5-Trichlorodienelactone + H2O <=> 2,3,5-Trichloromaleylacetate (R09136, EC 3.1.1.45). Catalysed by carboxymethylenebutenolidase: NLZ15_18510, NLZ15_21115.
3-Chloro-2-methyldienelactone <=> 3-Chloro-2-methylmaleylacetate. 3-Chloro-2-methyldienelactone + H2O <=> 3-Chloro-2-methylmaleylacetate (R09220, EC 3.1.1.45). Catalysed by carboxymethylenebutenolidase: NLZ15_18510, NLZ15_21115.
2-Chloro-5-methyl-cis-dienelactone <=> 2-Chloro-5-methylmaleylacetate. 2-Chloro-5-methyl-cis-dienelactone + H2O <=> 2-Chloro-5-methylmaleylacetate (R09222, EC 3.1.1.45). Catalysed by carboxymethylenebutenolidase: NLZ15_18510, NLZ15_21115.
Methanesulfonic acid <=> Sulfite. Methanesulfonic acid + Reduced FMN + Oxygen <=> FMN + Sulfite + H2O + Formaldehyde (R10206, EC 1.14.14.34, 1.14.14.5). Catalysed by FMN reductase: ssuE (NLZ15_13720).
3,24-Dioxocholest-4-en-26-oyl-CoA <=> 3-Oxochol-4-en-24-oyl-CoA. 3,24-Dioxocholest-4-en-26-oyl-CoA + CoA <=> 3-Oxochol-4-en-24-oyl-CoA + Propanoyl-CoA (R13467, EC 2.3.1.16). Catalysed by acetyl-CoA acyltransferase: fadI, fadA.
3,22-Dioxochol-4-en-24-oyl-CoA <=> 3-Oxopregnene-20-carboxyl-CoA. 3,22-Dioxochol-4-en-24-oyl-CoA + CoA <=> 3-Oxopregnene-20-carboxyl-CoA + Acetyl-CoA (R13471, EC 2.3.1.16). Catalysed by acetyl-CoA acyltransferase: fadI, fadA.
3-[(3aS,4S,5R,7aS)-5-Hydroxy-7a-methyl-1-oxooctahydro-1H-inden-4-yl]-3-oxopropanoyl-CoA <=> (3aS,4S,5R,7aS)-5-Hydroxy-7a-methyl-1-oxooctahydro-1H-indene-4-carboxyl-CoA + Acetyl-CoA. 3-[(3aS,4S,5R,7aS)-5-Hydroxy-7a-methyl-1-oxooctahydro-1H-inden-4-yl]-3-oxopropanoyl-CoA + CoA <=> (3aS,4S,5R,7aS)-5-Hydroxy-7a-methyl-1-oxooctahydro-1H-indene-4-carboxyl-CoA + Acetyl-CoA (R13479, EC 2.3.1.16). Catalysed by acetyl-CoA acyltransferase: fadI, fadA.
9-Carboxy-6-methyl-3,7-dioxononanoyl-CoA <=> 7-Carboxy-4-methyl-5-oxoheptanoyl-CoA. 9-Carboxy-6-methyl-3,7-dioxononanoyl-CoA + CoA <=> 7-Carboxy-4-methyl-5-oxoheptanoyl-CoA + Acetyl-CoA (R13483, EC 2.3.1.16). Catalysed by acetyl-CoA acyltransferase: fadI, fadA.
Guanidine <=> Carboxyguanidine. ATP + Guanidine + HCO3- <=> ADP + Orthophosphate + Carboxyguanidine (R13626, EC 6.3.4.26). Catalysed by urea/guanidine carboxylase: uca (NLZ15_00550), uca (NLZ15_11445).

## Other genes on the map
kduI (NLZ15_20265): 5-dehydro-4-deoxy-D-glucuronate isomerase [K01815; EC 5.3.1.17]
fucU (NLZ15_06185): L-fucose mutarotase [K02431; EC 5.1.3.29]
fucU (NLZ15_06295): L-fucose mutarotase [K02431; EC 5.1.3.29]
fdx (NLZ15_16280): ISC system 2Fe-2S type ferredoxin [K04755]
NLZ15_13285: NapC/NirT family cytochrome c [K07821]
NLZ15_03960: cupin domain-containing protein [K26933; EC 4.2.99.25]

## Modules complete in this genome
Pentose phosphate pathway (Pentose phosphate cycle) (M00004)
Pentose phosphate pathway, oxidative phase, glucose-6P => ribulose-5P (M00006)
Pentose phosphate pathway, non-oxidative phase, fructose-6P => ribose-5P (M00007)
Entner-Doudoroff pathway, glucose-6P => glyceraldehyde-3P + pyruvate (M00008)
Assimilatory sulfate reduction, sulfate => H2S (M00176)
Assimilatory nitrate reduction, nitrate => ammonia (M00531)
Dissimilatory nitrate reduction, nitrate => ammonia (M00530)
Galacturonate degradation, bacteria, galacturonate => pyruvate + glyceraldehyde-3P (M00631)
Phosphate acetyltransferase-acetate kinase pathway, acetyl-CoA => acetate (M00579)
CAM (Crassulacean acid metabolism), dark (M00168)
